# Cardiolipin Biosynthesis CL(10:0/a-13:0/16:0/a-25:0) (SMP0179224, PW180916)

Organism: Homo sapiens
Category: Metabolic

## Summary
Cardiolipin (CL) is an important component of the inner mitochondrial membrane where it constitutes about 20% of the total lipid composition. It is essential for the optimal function of numerous enzymes that are involved in mitochondrial energy metabolism (Wikipedia). Cardiolipin biosynthesis occurs mainly in the mitochondria, but there also exists an alternative synthesis route for CDP-diacylglycerol that takes place in the endoplasmic reticulum. This second route may supplement this pathway. All membrane-localized enzymes are coloured dark green in the image. First, dihydroxyacetone phosphate (or glycerone phosphate) from glycolysis is used by the cytosolic enzyme glycerol-3-phosphate dehydrogenase [NAD(+)] to synthesize sn-glycerol 3-phosphate. Second, the mitochondrial outer membrane enzyme glycerol-3-phosphate acyltransferase esterifies an acyl-group to the sn-1 position of sn-glycerol 3-phosphate to form 1-acyl-sn-glycerol 3-phosphate (lysophosphatidic acid or LPA). Third, the enzyme 1-acyl-sn-glycerol-3-phosphate acyltransferase converts LPA into phosphatidic acid (PA or 1,2-diacyl-sn-glycerol 3-phosphate) by esterifying an acyl-group to the sn-2 position of the glycerol backbone. PA is then transferred to the inner mitochondrial membrane to continue cardiolipin synthesis. Fourth, magnesium-dependent phosphatidate cytidylyltransferase catalyzes the conversion of PA into CDP-diacylglycerol. Fifth, CDP-diacylglycerol--glycerol-3-phosphate 3-phosphatidyltransferase synthesizes phosphatidylglycerophosphate (PGP). Sixth, phosphatidylglycerophosphatase and protein-tyrosine phosphatase dephosphorylates PGP to form phosphatidylglycerol (PG). Last, cardiolipin synthase catalyzes the synthesis of cardiolipin by transferring a phosphatidyl group from a second CDP-diacylglycerol to PG. It requires a divalent metal cation cofactor.

## References
PMID 16678169, PMID 21173190, PMID 22409430, PMID 16460752, PMID 24549054, PMID 7772607, PMID 14702039, PMID 17974005